modelKMX_PHO (edkerk/pcSecYeastSpecies): Transport (part 60 of 101)
Organism: an organism or community that the file does not name
21476 reactions and 269 genes.
The model file names no subsystems; reactions are grouped by the subsystem or pathway that their identifiers have in BiGG, VMH, KEGG or MetaCyc, so a group may be only a fragment of its pathway.

- KLMA_50250_mature [endoplasmic reticulum] → KLMA_50250_folding [endoplasmic reticulum membrane]. KLMA_50250_OG_M1_M8_GNG_G4_GOG_G2_mature_GLER3_final demand, no gene assigned.
- KLMA_50250_folding [endoplasmic reticulum membrane] → r 0919 complex [cytoplasm]. r_0919_complex_formation, no gene assigned.
- KLMA_50250_folding [endoplasmic reticulum membrane] → r 0920 complex [cytoplasm]. r_0920_complex_formation, no gene assigned.
- KLMA_50250_folding [endoplasmic reticulum membrane] + KLMA_10548_folding [cell envelope] → sec_Cwh43p_Gpi7p_Mcd4p_complex [endoplasmic reticulum membrane]. sec_Cwh43p_Gpi7p_Mcd4p_complex_formation, no gene assigned.
- KLMA 50260 peptide [cytoplasm] → KLMA 50260 peptide [mitochondrion]. Importing KLMA_50260 into m, no gene assigned.
- KLMA 50260 subunit [mitochondrion] → KLMA 50260 subunit [cytoplasm]. export KLMA_50260 subunit from m, no gene assigned.
- H2O [cytoplasm] + KLMA 50267 translocate 3 [cytoplasm] → KLMA_50267 [endoplasmic reticulum] + KLMA_50267_sp [endoplasmic reticulum]. KLMA_50267 Signal peptidase, no gene assigned.
- Glucose(3)Mannose(9)GlucoseNAc(2)-PP-dolichol [endoplasmic reticulum] + KLMA_50267 [endoplasmic reticulum] → dolichyl phosphate[endoplasmic reticulum] + KLMA_50267_G3M9 [endoplasmic reticulum]. KLMA_50267_ERNG_NG_OSTC_complex ER N-glycosylation, no gene assigned.
- KLMA_50267_sp [endoplasmic reticulum] → KLMA 50267 sp [cytoplasm]. KLMA_50267_export sp to cytosol, no gene assigned.
- 8 Ubiquitin for Transfer [cytoplasm] + KLMA_50267_M9_misf_G5 [endoplasmic reticulum] → 8 Ubiquitin [cytoplasm] + KLMA 50267 M9 misf G6 [cytoplasm]. KLMA_50267_M9_Survaliancecplx formation of misfoled protein_Yos9p_Hrd1p_Hrd3p, no gene assigned.
- KLMA 50267 M9 misf G6 [cytoplasm] → 2 N-acetyl-alpha-D-glucosamine 1-phosphate [cytoplasm] + 7 D-mannose [endoplasmic reticulum] + KLMA 50267 misfolding [cytoplasm]. KLMA 50267 M9 ERAD sec Dsk2p Rad23p Png1p Uba1p complex, no gene assigned.
- H2O [cytoplasm] + GTP [cytoplasm] + KLMA 50267 M8 GNG G4 mature[Golgi] [Golgi] → H+ [cytoplasm] + phosphate [cytoplasm] + GDP [cytoplasm] + KLMA_50267_folding [cell envelope]. KLMA 50267 M8 GNG G4 mature LDSV Arf1p Sec3p Sec5p Sec6p Sec8p Sec10p Sec15p Exo70p Exo84p Sec4p Chc1p Clc1p, no gene assigned.
- KLMA_50267_folding [cell envelope] → r 1503 1 fwd complex [cytoplasm]. r_1503_1_fwd_complex_formation, no gene assigned.
- KLMA_50267_folding [cell envelope] → r 1503 1 rvs complex [cytoplasm]. r_1503_1_rvs_complex_formation, no gene assigned.
- 9 ATP [cytoplasm] + 9 H2O [cytoplasm] + KLMA 50271 translocate 3 [cytoplasm] → 9 H+ [cytoplasm] + 9 ADP [cytoplasm] + 9 phosphate [cytoplasm] + KLMA_50271 [endoplasmic reticulum]. KLMA_50271_Post_translation_PSTA_sec_BIP_NEFS_complex, no gene assigned.
- 8 Ubiquitin for Transfer [cytoplasm] + KLMA_50271_misf_G5 [endoplasmic reticulum] → 8 Ubiquitin [cytoplasm] + KLMA 50271 misf G6 [cytoplasm]. KLMA_50271_Survaliancecplx formation of misfoled protein_Yos9p_Hrd1p_Hrd3p, no gene assigned.
- H2O [cytoplasm] + GTP [cytoplasm] + KLMA 50271 mature[Golgi] [Golgi] → H+ [cytoplasm] + phosphate [cytoplasm] + GDP [cytoplasm] + KLMA_50271_folding [cell envelope]. KLMA 50271 mature LDSV Arf1p Sec3p Sec5p Sec6p Sec8p Sec10p Sec15p Exo70p Exo84p Sec4p Chc1p Clc1p, no gene assigned.
- KLMA_50271_folding [cell envelope] → r 0424 3 complex [cytoplasm]. r_0424_3_complex_formation, no gene assigned.
- KLMA 50274 peptide [cytoplasm] → KLMA 50274 peptide [mitochondrion]. Importing KLMA_50274 into m, no gene assigned.
- KLMA 50274 subunit [mitochondrion] → KLMA 50274 subunit [cytoplasm]. export KLMA_50274 subunit from m, no gene assigned.
- 15 ATP [cytoplasm] + 15 H2O [cytoplasm] + KLMA 50278 translocate 3 [cytoplasm] → 15 H+ [cytoplasm] + 15 ADP [cytoplasm] + 15 phosphate [cytoplasm] + KLMA_50278 [endoplasmic reticulum]. KLMA_50278_Post_translation_PSTA_sec_BIP_NEFS_complex, no gene assigned.
- 8 Ubiquitin for Transfer [cytoplasm] + KLMA_50278_misf_G5 [endoplasmic reticulum] → 8 Ubiquitin [cytoplasm] + KLMA 50278 misf G6 [cytoplasm]. KLMA_50278_Survaliancecplx formation of misfoled protein_Yos9p_Hrd1p_Hrd3p, no gene assigned.
- H2O [cytoplasm] + GTP [cytoplasm] + KLMA 50278 mature[Golgi] [Golgi] → H+ [cytoplasm] + phosphate [cytoplasm] + GDP [cytoplasm] + KLMA_50278_folding [cell envelope]. KLMA 50278 mature LDSV Arf1p Sec3p Sec5p Sec6p Sec8p Sec10p Sec15p Exo70p Exo84p Sec4p Chc1p Clc1p, no gene assigned.
- KLMA_50278_folding [cell envelope] → r 1310 11 fwd complex [cytoplasm]. r_1310_11_fwd_complex_formation, no gene assigned.
- KLMA_50278_folding [cell envelope] → r 1310 11 rvs complex [cytoplasm]. r_1310_11_rvs_complex_formation, no gene assigned.
- KLMA_50278_folding [cell envelope] → r 1325 complex [cytoplasm]. r_1325_complex_formation, no gene assigned.
- KLMA_50278_folding [cell envelope] → r 1360 11 fwd complex [cytoplasm]. r_1360_11_fwd_complex_formation, no gene assigned.
- KLMA_50278_folding [cell envelope] → r 1360 11 rvs complex [cytoplasm]. r_1360_11_rvs_complex_formation, no gene assigned.
- H2O [cytoplasm] + KLMA 50284 translocate 3 [cytoplasm] → KLMA_50284 [endoplasmic reticulum] + KLMA_50284_sp [endoplasmic reticulum]. KLMA_50284 Signal peptidase, no gene assigned.
- Glucose(3)Mannose(9)GlucoseNAc(2)-PP-dolichol [endoplasmic reticulum] + KLMA_50284 [endoplasmic reticulum] → dolichyl phosphate[endoplasmic reticulum] + KLMA_50284_G3M9 [endoplasmic reticulum]. KLMA_50284_ERNG_NG_OSTC_complex ER N-glycosylation, no gene assigned.
- KLMA_50284_sp [endoplasmic reticulum] → KLMA 50284 sp [cytoplasm]. KLMA_50284_export sp to cytosol, no gene assigned.
- 8 Ubiquitin for Transfer [cytoplasm] + KLMA_50284_M9_misf_G5 [endoplasmic reticulum] → 8 Ubiquitin [cytoplasm] + KLMA 50284 M9 misf G6 [cytoplasm]. KLMA 50284 M9 ERADM sec Sbh1p Sss1p Ssh1p Cdc48p Ubx2p Ufd1p Npl4p complex, no gene assigned.
- KLMA 50284 M9 misf G6 [cytoplasm] → 2 N-acetyl-alpha-D-glucosamine 1-phosphate [cytoplasm] + 7 D-mannose [endoplasmic reticulum] + KLMA 50284 misfolding [cytoplasm]. KLMA 50284 M9 ERAD sec Dsk2p Rad23p Png1p Uba1p complex, no gene assigned.
- 2 H2O [cytoplasm] + 2 GTP [cytoplasm] + KLMA 50284 M8 GNG G4 mature[Golgi] [Golgi] → 2 H+ [cytoplasm] + 2 phosphate [cytoplasm] + 2 GDP [cytoplasm] + KLMA 50284 M8 GNG G4 mature COPI G1 [cytoplasm]. KLMA 50284 M8 GNG G4 mature GLER COPI formation Arf1p Gea1p Gea2p Rer1p Erd2p Cop1p Sec26p Sec27p Sec21p Ret2p Sec28p Ret3p, no gene assigned.
- KLMA 50284 M8 GNG G4 mature COPI G1 [cytoplasm] → KLMA_50284_mature [endoplasmic reticulum]. KLMA 50284 M8 GNG G4 mature GLER COPI uncoating and fission Rer1p Ret2p Cop1p Sec27p Sec21p Bet1p, no gene assigned.
- H2O [cytoplasm] + KLMA 50290 translocate 3 [cytoplasm] → KLMA_50290 [endoplasmic reticulum] + KLMA_50290_sp [endoplasmic reticulum]. KLMA_50290 Signal peptidase, no gene assigned.
- 8 Glucose(3)Mannose(9)GlucoseNAc(2)-PP-dolichol [endoplasmic reticulum] + KLMA_50290 [endoplasmic reticulum] → 8 dolichyl phosphate[endoplasmic reticulum] + KLMA_50290_G3M9 [endoplasmic reticulum]. KLMA_50290_ERNG_NG_OSTC_complex ER N-glycosylation, no gene assigned.
- KLMA_50290_sp [endoplasmic reticulum] → KLMA 50290 sp [cytoplasm]. KLMA_50290_export sp to cytosol, no gene assigned.
- 8 Ubiquitin for Transfer [cytoplasm] + KLMA_50290_M9_misf_G5 [endoplasmic reticulum] → 8 Ubiquitin [cytoplasm] + KLMA 50290 M9 misf G6 [cytoplasm]. KLMA_50290_M9_Survaliancecplx formation of misfoled protein_Yos9p_Hrd1p_Hrd3p, no gene assigned.
- KLMA 50290 M9 misf G6 [cytoplasm] → 16 N-acetyl-alpha-D-glucosamine 1-phosphate [cytoplasm] + 56 D-mannose [endoplasmic reticulum] + KLMA 50290 misfolding [cytoplasm]. KLMA 50290 M9 ERAD sec Dsk2p Rad23p Png1p Uba1p complex, no gene assigned.
- H2O [cytoplasm] + GTP [cytoplasm] + KLMA 50290 M8 GNG G4 mature[Golgi] [Golgi] → H+ [cytoplasm] + phosphate [cytoplasm] + GDP [cytoplasm] + KLMA_50290_folding [cell envelope]. KLMA 50290 M8 GNG G4 mature LDSV Arf1p Sec3p Sec5p Sec6p Sec8p Sec10p Sec15p Exo70p Exo84p Sec4p Chc1p Clc1p, no gene assigned.
- KLMA_50290_folding [cell envelope] → r 1222 5 complex [cytoplasm]. r_1222_5_complex_formation, no gene assigned.
- KLMA_50290_folding [cell envelope] → r 1232 5 complex [cytoplasm]. r_1232_5_complex_formation, no gene assigned.
- KLMA_50290_folding [cell envelope] → r 1234 5 complex [cytoplasm]. r_1234_5_complex_formation, no gene assigned.
- KLMA_50290_folding [cell envelope] → r 1236 5 complex [cytoplasm]. r_1236_5_complex_formation, no gene assigned.
- KLMA_50290_folding [cell envelope] → r 1240 5 complex [cytoplasm]. r_1240_5_complex_formation, no gene assigned.
- KLMA_50290_folding [cell envelope] → r 1248 10 complex [cytoplasm]. r_1248_10_complex_formation, no gene assigned.
- KLMA_50290_folding [cell envelope] → r 1260 10 complex [cytoplasm]. r_1260_10_complex_formation, no gene assigned.
- KLMA_50290_folding [cell envelope] → r 1276 5 complex [cytoplasm]. r_1276_5_complex_formation, no gene assigned.
- KLMA_50290_folding [cell envelope] → r 1277 5 complex [cytoplasm]. r_1277_5_complex_formation, no gene assigned.
- KLMA_50290_folding [cell envelope] → r 1278 5 complex [cytoplasm]. r_1278_5_complex_formation, no gene assigned.
- KLMA_50290_folding [cell envelope] → r 1288 5 complex [cytoplasm]. r_1288_5_complex_formation, no gene assigned.
- KLMA_50290_folding [cell envelope] → r 1307 5 complex [cytoplasm]. r_1307_5_complex_formation, no gene assigned.
- KLMA_50290_folding [cell envelope] → r 1308 5 complex [cytoplasm]. r_1308_5_complex_formation, no gene assigned.
- KLMA 50295 peptide [cytoplasm] → KLMA 50295 peptide [nucleus]. Importing KLMA_50295 into n, no gene assigned.
- KLMA 50295 subunit [nucleus] → KLMA 50295 subunit [cytoplasm]. export KLMA_50295 subunit from n, no gene assigned.
- KLMA 50297 peptide [cytoplasm] → KLMA 50297 peptide [mitochondrion]. Importing KLMA_50297 into m, no gene assigned.
- KLMA 50297 subunit [mitochondrion] → KLMA 50297 subunit [cytoplasm]. export KLMA_50297 subunit from m, no gene assigned.
- KLMA 50301 peptide [cytoplasm] → KLMA 50301 peptide [mitochondrion]. Importing KLMA_50301 into m, no gene assigned.
- KLMA 50301 subunit [mitochondrion] → KLMA 50301 subunit [cytoplasm]. export KLMA_50301 subunit from m, no gene assigned.
- H2O [cytoplasm] + KLMA 50327 translocate 3 [cytoplasm] → KLMA_50327 [endoplasmic reticulum] + KLMA_50327_sp [endoplasmic reticulum]. KLMA_50327 Signal peptidase, no gene assigned.
- dolichyl D-mannosyl phosphate [endoplasmic reticulum] + KLMA_50327 [endoplasmic reticulum] → dolichyl phosphate[endoplasmic reticulum] + KLMA_50327_OG_M1 [endoplasmic reticulum]. KLMA_50327_OG_EROG_Pmt2p_Pmt5p_Pmt1p_Pmt6p_Pmt4p_Pmt3p_complex ER O-glycosylation, no gene assigned.
- 5 Glucose(3)Mannose(9)GlucoseNAc(2)-PP-dolichol [endoplasmic reticulum] + KLMA_50327_OG_M1 [endoplasmic reticulum] → 5 dolichyl phosphate[endoplasmic reticulum] + KLMA_50327_OG_M1_G3M9 [endoplasmic reticulum]. KLMA_50327_OG_M1_ERNG_NG_OSTC_complex ER N-glycosylation, no gene assigned.
- KLMA_50327_sp [endoplasmic reticulum] → KLMA 50327 sp [cytoplasm]. KLMA_50327_export sp to cytosol, no gene assigned.
- 8 Ubiquitin for Transfer [cytoplasm] + KLMA_50327_OG_M1_M9_misf_G5 [endoplasmic reticulum] → 8 Ubiquitin [cytoplasm] + KLMA 50327 OG M1 M9 misf G6 [cytoplasm]. KLMA_50327_OG_M1_M9_Survaliancecplx formation of misfoled protein_Yos9p_Hrd1p_Hrd3p, no gene assigned.
- KLMA 50327 OG M1 M9 misf G6 [cytoplasm] → 10 N-acetyl-alpha-D-glucosamine 1-phosphate [cytoplasm] + 36 D-mannose [endoplasmic reticulum] + KLMA 50327 misfolding [cytoplasm]. KLMA 50327 OG M1 M9 ERAD sec Dsk2p Rad23p Png1p Uba1p complex, no gene assigned.
- H2O [cytoplasm] + GTP [cytoplasm] + KLMA 50327 OG M1 M8 GNG G4 GOG G2 mature[Golgi] [Golgi] → H+ [cytoplasm] + phosphate [cytoplasm] + GDP [cytoplasm] + KLMA_50327_folding [cell envelope]. KLMA 50327 OG M1 M8 GNG G4 GOG G2 mature LDSV Arf1p Sec3p Sec5p Sec6p Sec8p Sec10p Sec15p Exo70p Exo84p Sec4p Chc1p Clc1p, no gene assigned.
- KLMA_50327_folding [cell envelope] → r 1415 12 fwd complex [cytoplasm]. r_1415_12_fwd_complex_formation, no gene assigned.
- KLMA_50327_folding [cell envelope] → r 1415 12 rvs complex [cytoplasm]. r_1415_12_rvs_complex_formation, no gene assigned.
- KLMA_50327_folding [cell envelope] → r 1435 12 fwd complex [cytoplasm]. r_1435_12_fwd_complex_formation, no gene assigned.
- KLMA_50327_folding [cell envelope] → r 1435 12 rvs complex [cytoplasm]. r_1435_12_rvs_complex_formation, no gene assigned.
- KLMA_50327_folding [cell envelope] → r 1436 12 fwd complex [cytoplasm]. r_1436_12_fwd_complex_formation, no gene assigned.
- KLMA_50327_folding [cell envelope] → r 1436 12 rvs complex [cytoplasm]. r_1436_12_rvs_complex_formation, no gene assigned.
- KLMA_50327_folding [cell envelope] → r 1441 12 fwd complex [cytoplasm]. r_1441_12_fwd_complex_formation, no gene assigned.
- KLMA_50327_folding [cell envelope] → r 1441 12 rvs complex [cytoplasm]. r_1441_12_rvs_complex_formation, no gene assigned.
- KLMA_50327_folding [cell envelope] → r 1459 12 fwd complex [cytoplasm]. r_1459_12_fwd_complex_formation, no gene assigned.
- KLMA_50327_folding [cell envelope] → r 1459 12 rvs complex [cytoplasm]. r_1459_12_rvs_complex_formation, no gene assigned.
- KLMA_50327_folding [cell envelope] → r 1471 12 fwd complex [cytoplasm]. r_1471_12_fwd_complex_formation, no gene assigned.
- KLMA_50327_folding [cell envelope] → r 1471 12 rvs complex [cytoplasm]. r_1471_12_rvs_complex_formation, no gene assigned.
- KLMA_50327_folding [cell envelope] → r 1472 12 fwd complex [cytoplasm]. r_1472_12_fwd_complex_formation, no gene assigned.
- KLMA_50327_folding [cell envelope] → r 1472 12 rvs complex [cytoplasm]. r_1472_12_rvs_complex_formation, no gene assigned.
- KLMA_50327_folding [cell envelope] → r 1479 12 fwd complex [cytoplasm]. r_1479_12_fwd_complex_formation, no gene assigned.
- KLMA_50327_folding [cell envelope] → r 1479 12 rvs complex [cytoplasm]. r_1479_12_rvs_complex_formation, no gene assigned.
- KLMA_50327_folding [cell envelope] → r 1489 12 complex [cytoplasm]. r_1489_12_complex_formation, no gene assigned.
- KLMA_50327_folding [cell envelope] → r 1490 14 fwd complex [cytoplasm]. r_1490_14_fwd_complex_formation, no gene assigned.
- KLMA_50327_folding [cell envelope] → r 1490 14 rvs complex [cytoplasm]. r_1490_14_rvs_complex_formation, no gene assigned.
- KLMA_50327_folding [cell envelope] → r 1492 7 fwd complex [cytoplasm]. r_1492_7_fwd_complex_formation, no gene assigned.
- KLMA_50327_folding [cell envelope] → r 1492 7 rvs complex [cytoplasm]. r_1492_7_rvs_complex_formation, no gene assigned.
- KLMA_50327_folding [cell envelope] → r 1493 12 fwd complex [cytoplasm]. r_1493_12_fwd_complex_formation, no gene assigned.
- KLMA_50327_folding [cell envelope] → r 1493 12 rvs complex [cytoplasm]. r_1493_12_rvs_complex_formation, no gene assigned.
- KLMA_50327_folding [cell envelope] → r 1494 12 fwd complex [cytoplasm]. r_1494_12_fwd_complex_formation, no gene assigned.
- KLMA_50327_folding [cell envelope] → r 1494 12 rvs complex [cytoplasm]. r_1494_12_rvs_complex_formation, no gene assigned.
- 15 ATP [cytoplasm] + 15 H2O [cytoplasm] + KLMA 50332 translocate 3 [cytoplasm] → 15 H+ [cytoplasm] + 15 ADP [cytoplasm] + 15 phosphate [cytoplasm] + KLMA_50332 [endoplasmic reticulum]. KLMA_50332_Post_translation_PSTA_sec_BIP_NEFS_complex, no gene assigned.
- 8 Ubiquitin for Transfer [cytoplasm] + KLMA_50332_misf_G5 [endoplasmic reticulum] → 8 Ubiquitin [cytoplasm] + KLMA 50332 misf G6 [cytoplasm]. KLMA_50332_Survaliancecplx formation of misfoled protein_Yos9p_Hrd1p_Hrd3p, no gene assigned.
- H2O [cytoplasm] + GTP [cytoplasm] + KLMA 50332 mature[Golgi] [Golgi] → H+ [cytoplasm] + phosphate [cytoplasm] + GDP [cytoplasm] + KLMA_50332_folding [cell envelope]. KLMA 50332 mature LDSV Arf1p Sec3p Sec5p Sec6p Sec8p Sec10p Sec15p Exo70p Exo84p Sec4p Chc1p Clc1p, no gene assigned.
- KLMA_50332_folding [cell envelope] → r 1310 8 fwd complex [cytoplasm]. r_1310_8_fwd_complex_formation, no gene assigned.
- KLMA_50332_folding [cell envelope] → r 1310 8 rvs complex [cytoplasm]. r_1310_8_rvs_complex_formation, no gene assigned.
- KLMA_50332_folding [cell envelope] → r 1360 8 fwd complex [cytoplasm]. r_1360_8_fwd_complex_formation, no gene assigned.
- KLMA_50332_folding [cell envelope] → r 1360 8 rvs complex [cytoplasm]. r_1360_8_rvs_complex_formation, no gene assigned.
- KLMA_50332_folding [cell envelope] → r 1478 20 fwd complex [cytoplasm]. r_1478_20_fwd_complex_formation, no gene assigned.
- KLMA_50332_folding [cell envelope] → r 1478 20 rvs complex [cytoplasm]. r_1478_20_rvs_complex_formation, no gene assigned.
- KLMA 50333 peptide [cytoplasm] → KLMA 50333 peptide [mitochondrion]. Importing KLMA_50333 into m, no gene assigned.
- KLMA 50333 subunit [mitochondrion] → KLMA 50333 subunit [cytoplasm]. export KLMA_50333 subunit from m, no gene assigned.
- 14 ATP [cytoplasm] + 14 H2O [cytoplasm] + KLMA 50360 translocate 3 [cytoplasm] → 14 H+ [cytoplasm] + 14 ADP [cytoplasm] + 14 phosphate [cytoplasm] + KLMA_50360 [endoplasmic reticulum]. KLMA_50360_Post_translation_PSTA_sec_BIP_NEFS_complex, no gene assigned.
- 8 Ubiquitin for Transfer [cytoplasm] + KLMA_50360_misf_G5 [endoplasmic reticulum] → 8 Ubiquitin [cytoplasm] + KLMA 50360 misf G6 [cytoplasm]. KLMA_50360_Survaliancecplx formation of misfoled protein_Yos9p_Hrd1p_Hrd3p, no gene assigned.
- H2O [cytoplasm] + GTP [cytoplasm] + KLMA 50360 mature[Golgi] [Golgi] → H+ [cytoplasm] + phosphate [cytoplasm] + GDP [cytoplasm] + KLMA_50360_folding [cell envelope]. KLMA 50360 mature LDSV Arf1p Sec3p Sec5p Sec6p Sec8p Sec10p Sec15p Exo70p Exo84p Sec4p Chc1p Clc1p, no gene assigned.
- KLMA_50360_folding [cell envelope] → r 1321 8 fwd complex [cytoplasm]. r_1321_8_fwd_complex_formation, no gene assigned.
- KLMA_50360_folding [cell envelope] → r 1321 8 rvs complex [cytoplasm]. r_1321_8_rvs_complex_formation, no gene assigned.
- KLMA_50360_folding [cell envelope] → r 1323 8 fwd complex [cytoplasm]. r_1323_8_fwd_complex_formation, no gene assigned.
- KLMA_50360_folding [cell envelope] → r 1323 8 rvs complex [cytoplasm]. r_1323_8_rvs_complex_formation, no gene assigned.
- KLMA_50360_folding [cell envelope] → r 1324 8 fwd complex [cytoplasm]. r_1324_8_fwd_complex_formation, no gene assigned.
- KLMA_50360_folding [cell envelope] → r 1324 8 rvs complex [cytoplasm]. r_1324_8_rvs_complex_formation, no gene assigned.
- KLMA_50360_folding [cell envelope] → r 1326 7 fwd complex [cytoplasm]. r_1326_7_fwd_complex_formation, no gene assigned.
- KLMA_50360_folding [cell envelope] → r 1326 7 rvs complex [cytoplasm]. r_1326_7_rvs_complex_formation, no gene assigned.
- KLMA_50360_folding [cell envelope] → r 1331 8 fwd complex [cytoplasm]. r_1331_8_fwd_complex_formation, no gene assigned.
- KLMA_50360_folding [cell envelope] → r 1331 8 rvs complex [cytoplasm]. r_1331_8_rvs_complex_formation, no gene assigned.
- KLMA_50360_folding [cell envelope] → r 1334 8 fwd complex [cytoplasm]. r_1334_8_fwd_complex_formation, no gene assigned.
- KLMA_50360_folding [cell envelope] → r 1334 8 rvs complex [cytoplasm]. r_1334_8_rvs_complex_formation, no gene assigned.
- KLMA_50360_folding [cell envelope] → r 1335 8 fwd complex [cytoplasm]. r_1335_8_fwd_complex_formation, no gene assigned.
- KLMA_50360_folding [cell envelope] → r 1335 8 rvs complex [cytoplasm]. r_1335_8_rvs_complex_formation, no gene assigned.
- KLMA_50360_folding [cell envelope] → r 1336 8 fwd complex [cytoplasm]. r_1336_8_fwd_complex_formation, no gene assigned.
- KLMA_50360_folding [cell envelope] → r 1336 8 rvs complex [cytoplasm]. r_1336_8_rvs_complex_formation, no gene assigned.
- KLMA_50360_folding [cell envelope] → r 1337 8 fwd complex [cytoplasm]. r_1337_8_fwd_complex_formation, no gene assigned.
- KLMA_50360_folding [cell envelope] → r 1337 8 rvs complex [cytoplasm]. r_1337_8_rvs_complex_formation, no gene assigned.
- KLMA_50360_folding [cell envelope] → r 1338 8 fwd complex [cytoplasm]. r_1338_8_fwd_complex_formation, no gene assigned.
- KLMA_50360_folding [cell envelope] → r 1338 8 rvs complex [cytoplasm]. r_1338_8_rvs_complex_formation, no gene assigned.
- KLMA_50360_folding [cell envelope] → r 1339 8 fwd complex [cytoplasm]. r_1339_8_fwd_complex_formation, no gene assigned.
- KLMA_50360_folding [cell envelope] → r 1339 8 rvs complex [cytoplasm]. r_1339_8_rvs_complex_formation, no gene assigned.
- KLMA_50360_folding [cell envelope] → r 1343 8 fwd complex [cytoplasm]. r_1343_8_fwd_complex_formation, no gene assigned.
- KLMA_50360_folding [cell envelope] → r 1343 8 rvs complex [cytoplasm]. r_1343_8_rvs_complex_formation, no gene assigned.
- KLMA_50360_folding [cell envelope] → r 1344 8 fwd complex [cytoplasm]. r_1344_8_fwd_complex_formation, no gene assigned.
- KLMA_50360_folding [cell envelope] → r 1344 8 rvs complex [cytoplasm]. r_1344_8_rvs_complex_formation, no gene assigned.
- KLMA_50360_folding [cell envelope] → r 1350 8 fwd complex [cytoplasm]. r_1350_8_fwd_complex_formation, no gene assigned.
- KLMA_50360_folding [cell envelope] → r 1350 8 rvs complex [cytoplasm]. r_1350_8_rvs_complex_formation, no gene assigned.
- KLMA_50360_folding [cell envelope] → r 1355 8 fwd complex [cytoplasm]. r_1355_8_fwd_complex_formation, no gene assigned.
- KLMA_50360_folding [cell envelope] → r 1355 8 rvs complex [cytoplasm]. r_1355_8_rvs_complex_formation, no gene assigned.
- KLMA_50360_folding [cell envelope] → r 1380 8 fwd complex [cytoplasm]. r_1380_8_fwd_complex_formation, no gene assigned.
- KLMA_50360_folding [cell envelope] → r 1380 8 rvs complex [cytoplasm]. r_1380_8_rvs_complex_formation, no gene assigned.
- KLMA_50360_folding [cell envelope] → r 1381 8 fwd complex [cytoplasm]. r_1381_8_fwd_complex_formation, no gene assigned.
- KLMA_50360_folding [cell envelope] → r 1381 8 rvs complex [cytoplasm]. r_1381_8_rvs_complex_formation, no gene assigned.
- KLMA_50360_folding [cell envelope] → r 1382 9 fwd complex [cytoplasm]. r_1382_9_fwd_complex_formation, no gene assigned.
- KLMA_50360_folding [cell envelope] → r 1382 9 rvs complex [cytoplasm]. r_1382_9_rvs_complex_formation, no gene assigned.
- KLMA_50360_folding [cell envelope] → r 1383 3 fwd complex [cytoplasm]. r_1383_3_fwd_complex_formation, no gene assigned.
- KLMA_50360_folding [cell envelope] → r 1383 3 rvs complex [cytoplasm]. r_1383_3_rvs_complex_formation, no gene assigned.
- KLMA_50360_folding [cell envelope] → r 1390 8 fwd complex [cytoplasm]. r_1390_8_fwd_complex_formation, no gene assigned.
- KLMA_50360_folding [cell envelope] → r 1390 8 rvs complex [cytoplasm]. r_1390_8_rvs_complex_formation, no gene assigned.
- KLMA_50360_folding [cell envelope] → r 1392 8 fwd complex [cytoplasm]. r_1392_8_fwd_complex_formation, no gene assigned.
- KLMA_50360_folding [cell envelope] → r 1392 8 rvs complex [cytoplasm]. r_1392_8_rvs_complex_formation, no gene assigned.
- KLMA_50360_folding [cell envelope] → r 1395 7 fwd complex [cytoplasm]. r_1395_7_fwd_complex_formation, no gene assigned.
- KLMA_50360_folding [cell envelope] → r 1395 7 rvs complex [cytoplasm]. r_1395_7_rvs_complex_formation, no gene assigned.
- KLMA_50360_folding [cell envelope] → r 1398 8 fwd complex [cytoplasm]. r_1398_8_fwd_complex_formation, no gene assigned.
- KLMA_50360_folding [cell envelope] → r 1398 8 rvs complex [cytoplasm]. r_1398_8_rvs_complex_formation, no gene assigned.
- KLMA_50360_folding [cell envelope] → r 1426 7 fwd complex [cytoplasm]. r_1426_7_fwd_complex_formation, no gene assigned.
- KLMA_50360_folding [cell envelope] → r 1426 7 rvs complex [cytoplasm]. r_1426_7_rvs_complex_formation, no gene assigned.
- KLMA_50360_folding [cell envelope] → r 1434 7 fwd complex [cytoplasm]. r_1434_7_fwd_complex_formation, no gene assigned.
- KLMA_50360_folding [cell envelope] → r 1434 7 rvs complex [cytoplasm]. r_1434_7_rvs_complex_formation, no gene assigned.
- 14 ATP [cytoplasm] + 14 H2O [cytoplasm] + KLMA 50361 translocate 3 [cytoplasm] → 14 H+ [cytoplasm] + 14 ADP [cytoplasm] + 14 phosphate [cytoplasm] + KLMA_50361 [endoplasmic reticulum]. KLMA_50361_Post_translation_PSTA_sec_BIP_NEFS_complex, no gene assigned.
- 8 Ubiquitin for Transfer [cytoplasm] + KLMA_50361_misf_G5 [endoplasmic reticulum] → 8 Ubiquitin [cytoplasm] + KLMA 50361 misf G6 [cytoplasm]. KLMA_50361_Survaliancecplx formation of misfoled protein_Yos9p_Hrd1p_Hrd3p, no gene assigned.
- H2O [cytoplasm] + GTP [cytoplasm] + KLMA 50361 mature[Golgi] [Golgi] → H+ [cytoplasm] + phosphate [cytoplasm] + GDP [cytoplasm] + KLMA_50361_folding [cell envelope]. KLMA 50361 mature LDSV Arf1p Sec3p Sec5p Sec6p Sec8p Sec10p Sec15p Exo70p Exo84p Sec4p Chc1p Clc1p, no gene assigned.
- KLMA_50361_folding [cell envelope] → r 1321 9 fwd complex [cytoplasm]. r_1321_9_fwd_complex_formation, no gene assigned.
- KLMA_50361_folding [cell envelope] → r 1321 9 rvs complex [cytoplasm]. r_1321_9_rvs_complex_formation, no gene assigned.
- KLMA_50361_folding [cell envelope] → r 1323 9 fwd complex [cytoplasm]. r_1323_9_fwd_complex_formation, no gene assigned.
- KLMA_50361_folding [cell envelope] → r 1323 9 rvs complex [cytoplasm]. r_1323_9_rvs_complex_formation, no gene assigned.
- KLMA_50361_folding [cell envelope] → r 1324 9 fwd complex [cytoplasm]. r_1324_9_fwd_complex_formation, no gene assigned.
- KLMA_50361_folding [cell envelope] → r 1324 9 rvs complex [cytoplasm]. r_1324_9_rvs_complex_formation, no gene assigned.
- KLMA_50361_folding [cell envelope] → r 1326 8 fwd complex [cytoplasm]. r_1326_8_fwd_complex_formation, no gene assigned.
- KLMA_50361_folding [cell envelope] → r 1326 8 rvs complex [cytoplasm]. r_1326_8_rvs_complex_formation, no gene assigned.
- KLMA_50361_folding [cell envelope] → r 1331 9 fwd complex [cytoplasm]. r_1331_9_fwd_complex_formation, no gene assigned.
- KLMA_50361_folding [cell envelope] → r 1331 9 rvs complex [cytoplasm]. r_1331_9_rvs_complex_formation, no gene assigned.
- KLMA_50361_folding [cell envelope] → r 1334 9 fwd complex [cytoplasm]. r_1334_9_fwd_complex_formation, no gene assigned.
- KLMA_50361_folding [cell envelope] → r 1334 9 rvs complex [cytoplasm]. r_1334_9_rvs_complex_formation, no gene assigned.
- KLMA_50361_folding [cell envelope] → r 1335 9 fwd complex [cytoplasm]. r_1335_9_fwd_complex_formation, no gene assigned.
- KLMA_50361_folding [cell envelope] → r 1335 9 rvs complex [cytoplasm]. r_1335_9_rvs_complex_formation, no gene assigned.
- KLMA_50361_folding [cell envelope] → r 1336 9 fwd complex [cytoplasm]. r_1336_9_fwd_complex_formation, no gene assigned.
- KLMA_50361_folding [cell envelope] → r 1336 9 rvs complex [cytoplasm]. r_1336_9_rvs_complex_formation, no gene assigned.
- KLMA_50361_folding [cell envelope] → r 1337 9 fwd complex [cytoplasm]. r_1337_9_fwd_complex_formation, no gene assigned.
- KLMA_50361_folding [cell envelope] → r 1337 9 rvs complex [cytoplasm]. r_1337_9_rvs_complex_formation, no gene assigned.
- KLMA_50361_folding [cell envelope] → r 1338 9 fwd complex [cytoplasm]. r_1338_9_fwd_complex_formation, no gene assigned.
- KLMA_50361_folding [cell envelope] → r 1338 9 rvs complex [cytoplasm]. r_1338_9_rvs_complex_formation, no gene assigned.
- KLMA_50361_folding [cell envelope] → r 1339 9 fwd complex [cytoplasm]. r_1339_9_fwd_complex_formation, no gene assigned.
- KLMA_50361_folding [cell envelope] → r 1339 9 rvs complex [cytoplasm]. r_1339_9_rvs_complex_formation, no gene assigned.
- KLMA_50361_folding [cell envelope] → r 1343 9 fwd complex [cytoplasm]. r_1343_9_fwd_complex_formation, no gene assigned.
- KLMA_50361_folding [cell envelope] → r 1343 9 rvs complex [cytoplasm]. r_1343_9_rvs_complex_formation, no gene assigned.
- KLMA_50361_folding [cell envelope] → r 1344 9 fwd complex [cytoplasm]. r_1344_9_fwd_complex_formation, no gene assigned.
- KLMA_50361_folding [cell envelope] → r 1344 9 rvs complex [cytoplasm]. r_1344_9_rvs_complex_formation, no gene assigned.
- KLMA_50361_folding [cell envelope] → r 1350 9 fwd complex [cytoplasm]. r_1350_9_fwd_complex_formation, no gene assigned.
- KLMA_50361_folding [cell envelope] → r 1350 9 rvs complex [cytoplasm]. r_1350_9_rvs_complex_formation, no gene assigned.
- KLMA_50361_folding [cell envelope] → r 1355 9 fwd complex [cytoplasm]. r_1355_9_fwd_complex_formation, no gene assigned.
- KLMA_50361_folding [cell envelope] → r 1355 9 rvs complex [cytoplasm]. r_1355_9_rvs_complex_formation, no gene assigned.
- KLMA_50361_folding [cell envelope] → r 1380 9 fwd complex [cytoplasm]. r_1380_9_fwd_complex_formation, no gene assigned.
- KLMA_50361_folding [cell envelope] → r 1380 9 rvs complex [cytoplasm]. r_1380_9_rvs_complex_formation, no gene assigned.
- KLMA_50361_folding [cell envelope] → r 1381 9 fwd complex [cytoplasm]. r_1381_9_fwd_complex_formation, no gene assigned.
- KLMA_50361_folding [cell envelope] → r 1381 9 rvs complex [cytoplasm]. r_1381_9_rvs_complex_formation, no gene assigned.
- KLMA_50361_folding [cell envelope] → r 1382 10 fwd complex [cytoplasm]. r_1382_10_fwd_complex_formation, no gene assigned.
- KLMA_50361_folding [cell envelope] → r 1382 10 rvs complex [cytoplasm]. r_1382_10_rvs_complex_formation, no gene assigned.
- KLMA_50361_folding [cell envelope] → r 1383 4 fwd complex [cytoplasm]. r_1383_4_fwd_complex_formation, no gene assigned.
- KLMA_50361_folding [cell envelope] → r 1383 4 rvs complex [cytoplasm]. r_1383_4_rvs_complex_formation, no gene assigned.
- KLMA_50361_folding [cell envelope] → r 1390 9 fwd complex [cytoplasm]. r_1390_9_fwd_complex_formation, no gene assigned.
- KLMA_50361_folding [cell envelope] → r 1390 9 rvs complex [cytoplasm]. r_1390_9_rvs_complex_formation, no gene assigned.
- KLMA_50361_folding [cell envelope] → r 1392 9 fwd complex [cytoplasm]. r_1392_9_fwd_complex_formation, no gene assigned.
- KLMA_50361_folding [cell envelope] → r 1392 9 rvs complex [cytoplasm]. r_1392_9_rvs_complex_formation, no gene assigned.
- KLMA_50361_folding [cell envelope] → r 1395 8 fwd complex [cytoplasm]. r_1395_8_fwd_complex_formation, no gene assigned.
- KLMA_50361_folding [cell envelope] → r 1395 8 rvs complex [cytoplasm]. r_1395_8_rvs_complex_formation, no gene assigned.
- KLMA_50361_folding [cell envelope] → r 1398 9 fwd complex [cytoplasm]. r_1398_9_fwd_complex_formation, no gene assigned.
- KLMA_50361_folding [cell envelope] → r 1398 9 rvs complex [cytoplasm]. r_1398_9_rvs_complex_formation, no gene assigned.
- KLMA_50361_folding [cell envelope] → r 1426 8 fwd complex [cytoplasm]. r_1426_8_fwd_complex_formation, no gene assigned.
- KLMA_50361_folding [cell envelope] → r 1426 8 rvs complex [cytoplasm]. r_1426_8_rvs_complex_formation, no gene assigned.
- KLMA_50361_folding [cell envelope] → r 1434 8 fwd complex [cytoplasm]. r_1434_8_fwd_complex_formation, no gene assigned.
- KLMA_50361_folding [cell envelope] → r 1434 8 rvs complex [cytoplasm]. r_1434_8_rvs_complex_formation, no gene assigned.
- H2O [cytoplasm] + KLMA 50362 translocate 3 [cytoplasm] → KLMA_50362 [endoplasmic reticulum] + KLMA_50362_sp [endoplasmic reticulum]. KLMA_50362 Signal peptidase, no gene assigned.
- KLMA_50362_sp [endoplasmic reticulum] → KLMA 50362 sp [cytoplasm]. KLMA_50362_export sp to cytosol, no gene assigned.
- 8 Ubiquitin for Transfer [cytoplasm] + KLMA_50362_misf_G5 [endoplasmic reticulum] → 8 Ubiquitin [cytoplasm] + KLMA 50362 misf G6 [cytoplasm]. KLMA_50362_Survaliancecplx formation of misfoled protein_Yos9p_Hrd1p_Hrd3p, no gene assigned.
- H2O [cytoplasm] + GTP [cytoplasm] + KLMA 50362 mature[Golgi] [Golgi] → H+ [cytoplasm] + phosphate [cytoplasm] + GDP [cytoplasm] + KLMA_50362_folding [cell envelope]. KLMA 50362 mature LDSV Arf1p Sec3p Sec5p Sec6p Sec8p Sec10p Sec15p Exo70p Exo84p Sec4p Chc1p Clc1p, no gene assigned.
- KLMA_50362_folding [cell envelope] → r 1321 10 fwd complex [cytoplasm]. r_1321_10_fwd_complex_formation, no gene assigned.
- KLMA_50362_folding [cell envelope] → r 1321 10 rvs complex [cytoplasm]. r_1321_10_rvs_complex_formation, no gene assigned.
- KLMA_50362_folding [cell envelope] → r 1323 10 fwd complex [cytoplasm]. r_1323_10_fwd_complex_formation, no gene assigned.
- KLMA_50362_folding [cell envelope] → r 1323 10 rvs complex [cytoplasm]. r_1323_10_rvs_complex_formation, no gene assigned.
- KLMA_50362_folding [cell envelope] → r 1324 10 fwd complex [cytoplasm]. r_1324_10_fwd_complex_formation, no gene assigned.
- KLMA_50362_folding [cell envelope] → r 1324 10 rvs complex [cytoplasm]. r_1324_10_rvs_complex_formation, no gene assigned.
- KLMA_50362_folding [cell envelope] → r 1326 9 fwd complex [cytoplasm]. r_1326_9_fwd_complex_formation, no gene assigned.
- KLMA_50362_folding [cell envelope] → r 1326 9 rvs complex [cytoplasm]. r_1326_9_rvs_complex_formation, no gene assigned.
- KLMA_50362_folding [cell envelope] → r 1331 10 fwd complex [cytoplasm]. r_1331_10_fwd_complex_formation, no gene assigned.
- KLMA_50362_folding [cell envelope] → r 1331 10 rvs complex [cytoplasm]. r_1331_10_rvs_complex_formation, no gene assigned.
- KLMA_50362_folding [cell envelope] → r 1334 10 fwd complex [cytoplasm]. r_1334_10_fwd_complex_formation, no gene assigned.
- KLMA_50362_folding [cell envelope] → r 1334 10 rvs complex [cytoplasm]. r_1334_10_rvs_complex_formation, no gene assigned.
- KLMA_50362_folding [cell envelope] → r 1335 10 fwd complex [cytoplasm]. r_1335_10_fwd_complex_formation, no gene assigned.
- KLMA_50362_folding [cell envelope] → r 1335 10 rvs complex [cytoplasm]. r_1335_10_rvs_complex_formation, no gene assigned.
- KLMA_50362_folding [cell envelope] → r 1336 10 fwd complex [cytoplasm]. r_1336_10_fwd_complex_formation, no gene assigned.
- KLMA_50362_folding [cell envelope] → r 1336 10 rvs complex [cytoplasm]. r_1336_10_rvs_complex_formation, no gene assigned.
- KLMA_50362_folding [cell envelope] → r 1337 10 fwd complex [cytoplasm]. r_1337_10_fwd_complex_formation, no gene assigned.
- KLMA_50362_folding [cell envelope] → r 1337 10 rvs complex [cytoplasm]. r_1337_10_rvs_complex_formation, no gene assigned.
- KLMA_50362_folding [cell envelope] → r 1338 10 fwd complex [cytoplasm]. r_1338_10_fwd_complex_formation, no gene assigned.
- KLMA_50362_folding [cell envelope] → r 1338 10 rvs complex [cytoplasm]. r_1338_10_rvs_complex_formation, no gene assigned.
- KLMA_50362_folding [cell envelope] → r 1339 10 fwd complex [cytoplasm]. r_1339_10_fwd_complex_formation, no gene assigned.
- KLMA_50362_folding [cell envelope] → r 1339 10 rvs complex [cytoplasm]. r_1339_10_rvs_complex_formation, no gene assigned.
- KLMA_50362_folding [cell envelope] → r 1343 10 fwd complex [cytoplasm]. r_1343_10_fwd_complex_formation, no gene assigned.
- KLMA_50362_folding [cell envelope] → r 1343 10 rvs complex [cytoplasm]. r_1343_10_rvs_complex_formation, no gene assigned.
- KLMA_50362_folding [cell envelope] → r 1344 10 fwd complex [cytoplasm]. r_1344_10_fwd_complex_formation, no gene assigned.
- KLMA_50362_folding [cell envelope] → r 1344 10 rvs complex [cytoplasm]. r_1344_10_rvs_complex_formation, no gene assigned.
- KLMA_50362_folding [cell envelope] → r 1350 10 fwd complex [cytoplasm]. r_1350_10_fwd_complex_formation, no gene assigned.
- KLMA_50362_folding [cell envelope] → r 1350 10 rvs complex [cytoplasm]. r_1350_10_rvs_complex_formation, no gene assigned.
- KLMA_50362_folding [cell envelope] → r 1355 10 fwd complex [cytoplasm]. r_1355_10_fwd_complex_formation, no gene assigned.
- KLMA_50362_folding [cell envelope] → r 1355 10 rvs complex [cytoplasm]. r_1355_10_rvs_complex_formation, no gene assigned.
- KLMA_50362_folding [cell envelope] → r 1380 10 fwd complex [cytoplasm]. r_1380_10_fwd_complex_formation, no gene assigned.
- KLMA_50362_folding [cell envelope] → r 1380 10 rvs complex [cytoplasm]. r_1380_10_rvs_complex_formation, no gene assigned.
- KLMA_50362_folding [cell envelope] → r 1381 10 fwd complex [cytoplasm]. r_1381_10_fwd_complex_formation, no gene assigned.
- KLMA_50362_folding [cell envelope] → r 1381 10 rvs complex [cytoplasm]. r_1381_10_rvs_complex_formation, no gene assigned.
- KLMA_50362_folding [cell envelope] → r 1382 11 fwd complex [cytoplasm]. r_1382_11_fwd_complex_formation, no gene assigned.
- KLMA_50362_folding [cell envelope] → r 1382 11 rvs complex [cytoplasm]. r_1382_11_rvs_complex_formation, no gene assigned.
- KLMA_50362_folding [cell envelope] → r 1383 5 fwd complex [cytoplasm]. r_1383_5_fwd_complex_formation, no gene assigned.
- KLMA_50362_folding [cell envelope] → r 1383 5 rvs complex [cytoplasm]. r_1383_5_rvs_complex_formation, no gene assigned.
- KLMA_50362_folding [cell envelope] → r 1390 10 fwd complex [cytoplasm]. r_1390_10_fwd_complex_formation, no gene assigned.
- KLMA_50362_folding [cell envelope] → r 1390 10 rvs complex [cytoplasm]. r_1390_10_rvs_complex_formation, no gene assigned.
- KLMA_50362_folding [cell envelope] → r 1392 10 fwd complex [cytoplasm]. r_1392_10_fwd_complex_formation, no gene assigned.
- KLMA_50362_folding [cell envelope] → r 1392 10 rvs complex [cytoplasm]. r_1392_10_rvs_complex_formation, no gene assigned.
- KLMA_50362_folding [cell envelope] → r 1395 9 fwd complex [cytoplasm]. r_1395_9_fwd_complex_formation, no gene assigned.
- KLMA_50362_folding [cell envelope] → r 1395 9 rvs complex [cytoplasm]. r_1395_9_rvs_complex_formation, no gene assigned.
- KLMA_50362_folding [cell envelope] → r 1398 10 fwd complex [cytoplasm]. r_1398_10_fwd_complex_formation, no gene assigned.
- KLMA_50362_folding [cell envelope] → r 1398 10 rvs complex [cytoplasm]. r_1398_10_rvs_complex_formation, no gene assigned.
- KLMA_50362_folding [cell envelope] → r 1426 9 fwd complex [cytoplasm]. r_1426_9_fwd_complex_formation, no gene assigned.
- KLMA_50362_folding [cell envelope] → r 1426 9 rvs complex [cytoplasm]. r_1426_9_rvs_complex_formation, no gene assigned.
- KLMA_50362_folding [cell envelope] → r 1434 9 fwd complex [cytoplasm]. r_1434_9_fwd_complex_formation, no gene assigned.
- KLMA_50362_folding [cell envelope] → r 1434 9 rvs complex [cytoplasm]. r_1434_9_rvs_complex_formation, no gene assigned.